One subsystem of AGORA2 Bifidobacterium animalis lactis DSM 10140, a genome-scale metabolic model of Bifidobacterium animalis lactis DSM 10140, version 2.01: 6 reactions and 11 genes.

1. Alanine Racemase, EC 5.1.1.1
   L-alanine ⇌ D-alanine  (cytosol)
   Genes: 555970.3.592.peg

2. D-alanine--D-alanine ligase (EC 6.3.2.4)
   2 D-alanine + ATP → ADP + D-Alanyl-D-alanine + H+ + phosphate  (cytosol)
   Genes: 555970.12.peg.261

3. Argininosuccinate Synthase, EC 6.3.4.5
   L-aspartate + ATP + L-citrulline → AMP + N(omega)-(L-Arginino)succinate + H+ + Diphosphate  (cytosol)
   Genes: 555970.3.734_23.peg

4. Argininosuccinate Lyase, EC 4.3.2.1
   N(omega)-(L-Arginino)succinate ⇌ L-arginine + Fumarate  (cytosol)
   Genes: 555970.3.652_25.peg or 555970.3.735_26.peg

5. L-aspartase, EC 4.3.1.1
   L-aspartate → Fumarate + Ammonium  (cytosol)
   Genes: 555970.12.peg.1048 or (555970.12.peg.222 and 555970.12.peg.223)

6. Aspartate Transaminase, EC 2.6.1.1
   2-Oxoglutarate + L-aspartate ⇌ L-glutamate + Oxaloacetate  (cytosol)
   Genes: 555970.3.1274.peg or 555970.3.258.peg or 555970.3.312.peg

Genes: 555970.12.peg.261, 555970.3.592.peg, 555970.3.652_25.peg, 555970.3.735_26.peg, 555970.3.734_23.peg, 555970.12.peg.1048, 555970.12.peg.222, 555970.12.peg.223, 555970.3.1274.peg, 555970.3.258.peg, 555970.3.312.peg

Subsystem: Alanine and aspartate metabolism